# Cardiolipin Biosynthesis CL(18:1(9Z)/20:5(5Z,8Z,11Z,14Z,17Z)/16:0/18:4(6Z,9Z,12Z,15Z)) (PW217428)

Organism: Homo sapiens
Category: Metabolic

## Description
Cardiolipin (CL) is an important component of the inner mitochondrial membrane where it constitutes about 20% of the total lipid composition. It is essential for the optimal function of numerous enzymes that are involved in mitochondrial energy metabolism (Wikipedia). Cardiolipin biosynthesis occurs mainly in the mitochondria, but there also exists an alternative synthesis route for CDP-diacylglycerol that takes place in the endoplasmic reticulum. This second route may supplement this pathway. All membrane-localized enzymes are coloured dark green in the image. First, dihydroxyacetone phosphate (or glycerone phosphate) from glycolysis is used by the cytosolic enzyme glycerol-3-phosphate dehydrogenase [NAD(+)] to synthesize sn-glycerol 3-phosphate. Second, the mitochondrial outer membrane enzyme glycerol-3-phosphate acyltransferase esterifies an acyl-group to the sn-1 position of sn-glycerol 3-phosphate to form 1-acyl-sn-glycerol 3-phosphate (lysophosphatidic acid or LPA). Third, the enzyme 1-acyl-sn-glycerol-3-phosphate acyltransferase converts LPA into phosphatidic acid (PA or 1,2-diacyl-sn-glycerol 3-phosphate) by esterifying an acyl-group to the sn-2 position of the glycerol backbone. PA is then transferred to the inner mitochondrial membrane to continue cardiolipin synthesis. Fourth, magnesium-dependent phosphatidate cytidylyltransferase catalyzes the conversion of PA into CDP-diacylglycerol. Fifth, CDP-diacylglycerol--glycerol-3-phosphate 3-phosphatidyltransferase synthesizes phosphatidylglycerophosphate (PGP). Sixth, phosphatidylglycerophosphatase and protein-tyrosine phosphatase dephosphorylates PGP to form phosphatidylglycerol (PG). Last, cardiolipin synthase catalyzes the synthesis of cardiolipin by transferring a phosphatidyl group from a second CDP-diacylglycerol to PG. It requires a divalent metal cation cofactor.

## Reactions among these elements
1. Dihydroxyacetone phosphate + NADH => Glycerol 3-phosphate + NAD; catalysed by Glycerol-3-phosphate dehydrogenase [NAD(+)], cytoplasmic (GPD1)
2. CDP-DG(18:1(9Z)/20:5(5Z,8Z,11Z,14Z,17Z)) + Glycerol 3-phosphate => PGP(18:1(9Z)/20:5(5Z,8Z,11Z,14Z,17Z)) + Cytidine monophosphate; catalysed by CDP-diacylglycerol--glycerol-3-phosphate 3-phosphatidyltransferase, mitochondrial
3. Oleoyl-CoA + Glycerol 3-phosphate => Coenzyme A + LysoPA(18:1(9Z)/0:0); catalysed by Glycerol-3-phosphate acyltransferase (GPAM), glycerol-3-phosphate acyltransferase
4. LysoPA(18:1(9Z)/0:0) + Eicosapentaenoyl-CoA => Coenzyme A + PA(18:1(9Z)/20:5(5Z,8Z,11Z,14Z,17Z)); catalysed by 1-Acyl-sn-glycerol-3-phosphate acyltransferase epsilon

## Proteins
Glycerol-3-phosphate dehydrogenase [NAD(+)], cytoplasmic (GPD1, P21695); 1-Acyl-sn-glycerol-3-phosphate acyltransferase epsilon (AGPAT5, Q9NUQ2); Phosphatidate cytidylyltransferase 2 (CDS2, O95674); CDP-diacylglycerol--glycerol-3-phosphate 3-phosphatidyltransferase, mitochondrial (PGS1, Q32NB8); Phosphatidylglycerophosphatase and protein-tyrosine phosphatase 1 (PTPMT1, Q8WUK0); Cardiolipin synthase (CRLS1, Q9UJA2); Glycerol-3-phosphate acyltransferase

## Genes in the diagram
GPAM

## Metabolites
CDP-DG(18:1(9Z)/20:5(5Z,8Z,11Z,14Z,17Z)); Coenzyme A; Cytidine monophosphate; Cytidine triphosphate; Dihydroxyacetone phosphate; Eicosapentaenoyl-CoA; Glycerol 3-phosphate; Hydrogen Ion; LysoPA(18:1(9Z)/0:0); NAD; NADH; Oleoyl-CoA; PA(18:1(9Z)/20:5(5Z,8Z,11Z,14Z,17Z)); PG(16:0/16:0); PGP(18:1(9Z)/20:5(5Z,8Z,11Z,14Z,17Z)); Phosphate; Pyrophosphate; Water

## References
PMID 16678169, PMID 21173190, PMID 22409430, PMID 18238778, PMID 16460752